v1 (niazchebuet/mazie_CH): Reactions with no subsystem (part 87 of 94)
Organism: Zea mays
2256 reactions and 3193 genes.

reaction | equation | compartment | EC | gene rule | PMID
R09698[x]: (3R)-3-hydroxyacyl-CoA hydro-lyase | (3R)-3-Hydroxyacyl-CoA → Trans-2,3-Dehydroacyl-CoA + H2O |  Bundle Sheath Peroxisome | - | LOC100383128 or LOC100285945 or LOC100383128 or LOC103633156 or LOC100383128 or LOC103628476 or LOC100383128 or LOC100281695 or LOC100383128 or LOC100193367 or LOC100383128 or LOC100284299 or LOC100383128 or AC194670.2_FGP001 or LOC100383128 or LOC103654691 or LOC100383128 or GRMZM2G151087 or LOC100383128 or LOC100272552 or LOC100383128 or LOC100283153 or LOC100285945 or LOC103633156 or LOC100285945 or LOC103628476 or LOC100285945 or LOC100281695 or LOC100285945 or LOC100193367 or LOC100285945 or LOC100284299 or LOC100285945 or AC194670.2_FGP001 or LOC100285945 or LOC103654691 or LOC100285945 or GRMZM2G151087 or LOC100285945 or LOC100272552 or LOC100285945 or LOC100283153 or LOC103633156 or LOC103628476 or LOC103633156 or LOC100281695 or LOC103633156 or LOC100193367 or LOC103633156 or LOC100284299 or LOC103633156 or AC194670.2_FGP001 or LOC103633156 or LOC103654691 or LOC103633156 or GRMZM2G151087 or LOC103633156 or LOC100272552 or LOC103633156 or LOC100283153 or LOC103628476 or LOC100281695 or LOC103628476 or LOC100193367 or LOC103628476 or LOC100284299 or LOC103628476 or AC194670.2_FGP001 or LOC103628476 or LOC103654691 or LOC103628476 or GRMZM2G151087 or LOC103628476 or LOC100272552 or LOC103628476 or LOC100283153 or LOC100281695 or LOC100193367 or LOC100281695 or LOC100284299 or LOC100281695 or AC194670.2_FGP001 or LOC100281695 or LOC103654691 or LOC100281695 or GRMZM2G151087 or LOC100281695 or LOC100272552 or LOC100281695 or LOC100283153 or LOC100193367 or LOC100284299 or LOC100193367 or AC194670.2_FGP001 or LOC100193367 or LOC103654691 or LOC100193367 or GRMZM2G151087 or LOC100193367 or LOC100272552 or LOC100193367 or LOC100283153 or LOC100284299 or AC194670.2_FGP001 or LOC100284299 or LOC103654691 or LOC100284299 or GRMZM2G151087 or LOC100284299 or LOC100272552 or LOC100284299 or LOC100283153 or AC194670.2_FGP001 or LOC103654691 or AC194670.2_FGP001 or GRMZM2G151087 or AC194670.2_FGP001 or LOC100272552 or AC194670.2_FGP001 or LOC100283153 or LOC103654691 or GRMZM2G151087 or LOC103654691 or LOC100272552 or LOC103654691 or LOC100283153 or GRMZM2G151087 or LOC100272552 or GRMZM2G151087 or LOC100283153 or LOC100272552 or LOC100283153 | -
R03344[m]: N,N-dimethylaniline,NADPH oxygen oxidoreductase(N-oxide-forming) | H+ + NADPH + Oxygen + N,N-Dimethylaniline ⇌ H2O + NADP + N,N-Dimethylaniline N-Oxide |  Bundle sheath mitochondria | - | - | -
R03344[p]: N,N-dimethylaniline,NADPH oxygen oxidoreductase(N-oxide-forming) | H+ + NADPH + Oxygen + N,N-Dimethylaniline ⇌ H2O + NADP + N,N-Dimethylaniline N-Oxide |  Bundle sheath plastid | - | - | -
R03449[c]: ATP [pyruvate dehydrogenase (lipoamide)] phosphotransferase | ATP + [Pyruvate Dehydrogenase (Acetyl-Transferring)] ⇌ ADP + [Pyruvate Dehydrogenase (Acetyl-Transferring)] Phosphate |  Bundle sheath cytosol | - | LOC541677 | -
R03449[d]: ATP [pyruvate dehydrogenase (lipoamide)] phosphotransferase | ATP + [Pyruvate Dehydrogenase (Acetyl-Transferring)] ⇌ ADP + [Pyruvate Dehydrogenase (Acetyl-Transferring)] Phosphate |  Mesophyll cytosol | - | LOC541677 | -
R03532[x]: donor hydrogen-peroxide oxidoreductase | Hydrogen Peroxide + Donor-H2 ⇌ 2 H2O + Acceptor |  Bundle Sheath Peroxisome | - | LOC100283382 | -
R03552[c]: Acetyl-CoA histone acetyltransferase | Acetyl-CoA + Histone-L-Lysine ⇌ CoA + Histone N6-Acetyl-L-Lysine |  Bundle sheath cytosol | - | LOC541950 or LOC542030 | -
R03632[c]: ATP protamine O-phosphotransferase | ATP + Protamine ⇌ ADP + O-Phosphoprotamine |  Bundle sheath cytosol | - | LOC100382597 or LOC103634282 or LOC100382597 or LOC100281808 or LOC100382597 or LOC542152 or LOC100382597 or LOC103646282 or LOC100382597 or LOC103645931 or LOC100382597 or LOC103635404 or LOC100382597 or LOC100286149 or LOC100382597 or GRMZM2G041314 or LOC100382597 or AC233871.1_FG003 or LOC100382597 or LOC103636213 or LOC100382597 or AC210013.4_FG014 or LOC100382597 or GRMZM2G145740 or LOC100382597 or GRMZM2G006404 or LOC100382597 or LOC100280693 or LOC100382597 or LOC100194392 or LOC100382597 or AC205122.4_FG004 or LOC100382597 or LOC103625865 or LOC100382597 or LOC103632002 or LOC100382597 or LOC103627200 or LOC100382597 or LOC100273713 or LOC100382597 or LOC100283091 or LOC100382597 or LOC103650755 or LOC100382597 or LOC100191291 or LOC100382597 or LOC103650947 or LOC100382597 or LOC100193966 or LOC100382597 or LOC100217272 or LOC100382597 or LOC100280516 or LOC100382597 or LOC100191239 or LOC103634282 or LOC100281808 or LOC103634282 or LOC542152 or LOC103634282 or LOC103646282 or LOC103634282 or LOC103645931 or LOC103634282 or LOC103635404 or LOC103634282 or LOC100286149 or LOC103634282 or GRMZM2G041314 or LOC103634282 or AC233871.1_FG003 or LOC103634282 or LOC103636213 or LOC103634282 or AC210013.4_FG014 or LOC103634282 or GRMZM2G145740 or LOC103634282 or GRMZM2G006404 or LOC103634282 or LOC100280693 or LOC103634282 or LOC100194392 or LOC103634282 or AC205122.4_FG004 or LOC103634282 or LOC103625865 or LOC103634282 or LOC103632002 or LOC103634282 or LOC103627200 or LOC103634282 or LOC100273713 or LOC103634282 or LOC100283091 or LOC103634282 or LOC103650755 or LOC103634282 or LOC100191291 or LOC103634282 or LOC103650947 or LOC103634282 or LOC100193966 or LOC103634282 or LOC100217272 or LOC103634282 or LOC100280516 or LOC103634282 or LOC100191239 or LOC100281808 or LOC542152 or LOC100281808 or LOC103646282 or LOC100281808 or LOC103645931 or LOC100281808 or LOC103635404 or LOC100281808 or LOC100286149 or LOC100281808 or GRMZM2G041314 or LOC100281808 or AC233871.1_FG003 or LOC100281808 or LOC103636213 or LOC100281808 or AC210013.4_FG014 or LOC100281808 or GRMZM2G145740 or LOC100281808 or GRMZM2G006404 or LOC100281808 or LOC100280693 or LOC100281808 or LOC100194392 or LOC100281808 or AC205122.4_FG004 or LOC100281808 or LOC103625865 or LOC100281808 or LOC103632002 or LOC100281808 or LOC103627200 or LOC100281808 or LOC100273713 or LOC100281808 or LOC100283091 or LOC100281808 or LOC103650755 or LOC100281808 or LOC100191291 or LOC100281808 or LOC103650947 or LOC100281808 or LOC100193966 or LOC100281808 or LOC100217272 or LOC100281808 or LOC100280516 or LOC100281808 or LOC100191239 or LOC542152 or LOC103646282 or LOC542152 or LOC103645931 or LOC542152 or LOC103635404 or LOC542152 or LOC100286149 or LOC542152 or GRMZM2G041314 or LOC542152 or AC233871.1_FG003 or LOC542152 or LOC103636213 or LOC542152 or AC210013.4_FG014 or LOC542152 or GRMZM2G145740 or LOC542152 or GRMZM2G006404 or LOC542152 or LOC100280693 or LOC542152 or LOC100194392 or LOC542152 or AC205122.4_FG004 or LOC542152 or LOC103625865 or LOC542152 or LOC103632002 or LOC542152 or LOC103627200 or LOC542152 or LOC100273713 or LOC542152 or LOC100283091 or LOC542152 or LOC103650755 or LOC542152 or LOC100191291 or LOC542152 or LOC103650947 or LOC542152 or LOC100193966 or LOC542152 or LOC100217272 or LOC542152 or LOC100280516 or LOC542152 or LOC100191239 or LOC103646282 or LOC103645931 or LOC103646282 or LOC103635404 or LOC103646282 or LOC100286149 or LOC103646282 or GRMZM2G041314 or LOC103646282 or AC233871.1_FG003 or LOC103646282 or LOC103636213 or LOC103646282 or AC210013.4_FG014 or LOC103646282 or GRMZM2G145740 or LOC103646282 or GRMZM2G006404 or LOC103646282 or LOC100280693 or LOC103646282 or LOC100194392 or LOC103646282 or AC205122.4_FG004 or LOC103646282 or LOC103625865 or LOC103646282 or LOC103632002 or LOC103646282 or LOC103627200 or LOC103646282 or LOC100273713 or LOC103646282 or LOC100283091 or LOC103646282 or LOC103650755 or LOC103646282 or LOC100191291 or LOC103646282 or LOC103650947 or LOC103646282 or LOC100193966 or LOC103646282 or LOC100217272 or LOC103646282 or LOC100280516 or LOC103646282 or LOC100191239 or LOC103645931 or LOC103635404 or LOC103645931 or LOC100286149 or LOC103645931 or GRMZM2G041314 or LOC103645931 or AC233871.1_FG003 or LOC103645931 or LOC103636213 or LOC103645931 or AC210013.4_FG014 or LOC103645931 or GRMZM2G145740 or LOC103645931 or GRMZM2G006404 or LOC103645931 or LOC100280693 or LOC103645931 or LOC100194392 or LOC103645931 or AC205122.4_FG004 or LOC103645931 or LOC103625865 or LOC103645931 or LOC103632002 or LOC103645931 or LOC103627200 or LOC103645931 or LOC100273713 or LOC103645931 or LOC100283091 or LOC103645931 or LOC103650755 or LOC103645931 or LOC100191291 or LOC103645931 or LOC103650947 or LOC103645931 or LOC100193966 or LOC103645931 or LOC100217272 or LOC103645931 or LOC100280516 or LOC103645931 or LOC100191239 or LOC103635404 or LOC100286149 or LOC103635404 or GRMZM2G041314 or LOC103635404 or AC233871.1_FG003 or LOC103635404 or LOC103636213 or LOC103635404 or AC210013.4_FG014 or LOC103635404 or GRMZM2G145740 or LOC103635404 or GRMZM2G006404 or LOC103635404 or LOC100280693 or LOC103635404 or LOC100194392 or LOC103635404 or AC205122.4_FG004 or LOC103635404 or LOC103625865 or LOC103635404 or LOC103632002 or LOC103635404 or LOC103627200 or LOC103635404 or LOC100273713 or LOC103635404 or LOC100283091 or LOC103635404 or LOC103650755 or LOC103635404 or LOC100191291 or LOC103635404 or LOC103650947 or LOC103635404 or LOC100193966 or LOC103635404 or LOC100217272 or LOC103635404 or LOC100280516 or LOC103635404 or LOC100191239 or LOC100286149 or GRMZM2G041314 or LOC100286149 or AC233871.1_FG003 or LOC100286149 or LOC103636213 or LOC100286149 or AC210013.4_FG014 or LOC100286149 or GRMZM2G145740 or LOC100286149 or GRMZM2G006404 or LOC100286149 or LOC100280693 or LOC100286149 or LOC100194392 or LOC100286149 or AC205122.4_FG004 or LOC100286149 or LOC103625865 or LOC100286149 or LOC103632002 or LOC100286149 or LOC103627200 or LOC100286149 or LOC100273713 or LOC100286149 or LOC100283091 or LOC100286149 or LOC103650755 or LOC100286149 or LOC100191291 or LOC100286149 or LOC103650947 or LOC100286149 or LOC100193966 or LOC100286149 or LOC100217272 or LOC100286149 or LOC100280516 or LOC100286149 or LOC100191239 or GRMZM2G041314 or AC233871.1_FG003 or GRMZM2G041314 or LOC103636213 or GRMZM2G041314 or AC210013.4_FG014 or GRMZM2G041314 or GRMZM2G145740 or GRMZM2G041314 or GRMZM2G006404 or GRMZM2G041314 or LOC100280693 or GRMZM2G041314 or LOC100194392 or GRMZM2G041314 or AC205122.4_FG004 or GRMZM2G041314 or LOC103625865 or GRMZM2G041314 or LOC103632002 or GRMZM2G041314 or LOC103627200 or GRMZM2G041314 or LOC100273713 or GRMZM2G041314 or LOC100283091 or GRMZM2G041314 or LOC103650755 or GRMZM2G041314 or LOC100191291 or GRMZM2G041314 or LOC103650947 or GRMZM2G041314 or LOC100193966 or GRMZM2G041314 or LOC100217272 or GRMZM2G041314 or LOC100280516 or GRMZM2G041314 or LOC100191239 or AC233871.1_FG003 or LOC103636213 or AC233871.1_FG003 or AC210013.4_FG014 or AC233871.1_FG003 or GRMZM2G145740 or AC233871.1_FG003 or GRMZM2G006404 or AC233871.1_FG003 or LOC100280693 or AC233871.1_FG003 or LOC100194392 or AC233871.1_FG003 or AC205122.4_FG004 or AC233871.1_FG003 or LOC103625865 or AC233871.1_FG003 or LOC103632002 or AC233871.1_FG003 or LOC103627200 or AC233871.1_FG003 or LOC100273713 or AC233871.1_FG003 or LOC100283091 or AC233871.1_FG003 or LOC103650755 or AC233871.1_FG003 or LOC100191291 or AC233871.1_FG003 or LOC103650947 or AC233871.1_FG003 or LOC100193966 or AC233871.1_FG003 or LOC100217272 or AC233871.1_FG003 or LOC100280516 or AC233871.1_FG003 or LOC100191239 or LOC103636213 or AC210013.4_FG014 or LOC103636213 or GRMZM2G145740 or LOC103636213 or GRMZM2G006404 or LOC103636213 or LOC100280693 or LOC103636213 or LOC100194392 or LOC103636213 or AC205122.4_FG004 or LOC103636213 or LOC103625865 or LOC103636213 or LOC103632002 or LOC103636213 or LOC103627200 or LOC103636213 or LOC100273713 or LOC103636213 or LOC100283091 or LOC103636213 or LOC103650755 or LOC103636213 or LOC100191291 or LOC103636213 or LOC103650947 or LOC103636213 or LOC100193966 or LOC103636213 or LOC100217272 or LOC103636213 or LOC100280516 or LOC103636213 or LOC100191239 or AC210013.4_FG014 or GRMZM2G145740 or AC210013.4_FG014 or GRMZM2G006404 or AC210013.4_FG014 or LOC100280693 or AC210013.4_FG014 or LOC100194392 or AC210013.4_FG014 or AC205122.4_FG004 or AC210013.4_FG014 or LOC103625865 or AC210013.4_FG014 or LOC103632002 or AC210013.4_FG014 or LOC103627200 or AC210013.4_FG014 or LOC100273713 or AC210013.4_FG014 or LOC100283091 or AC210013.4_FG014 or LOC103650755 or AC210013.4_FG014 or LOC100191291 or AC210013.4_FG014 or LOC103650947 or AC210013.4_FG014 or LOC100193966 or AC210013.4_FG014 or LOC100217272 or AC210013.4_FG014 or LOC100280516 or AC210013.4_FG014 or LOC100191239 or GRMZM2G145740 or GRMZM2G006404 or GRMZM2G145740 or LOC100280693 or GRMZM2G145740 or LOC100194392 or GRMZM2G145740 or AC205122.4_FG004 or GRMZM2G145740 or LOC103625865 or GRMZM2G145740 or LOC103632002 or GRMZM2G145740 or LOC103627200 or GRMZM2G145740 or LOC100273713 or GRMZM2G145740 or LOC100283091 or GRMZM2G145740 or LOC103650755 or GRMZM2G145740 or LOC100191291 or GRMZM2G145740 or LOC103650947 or GRMZM2G145740 or LOC100193966 or GRMZM2G145740 or LOC100217272 or GRMZM2G145740 or LOC100280516 or GRMZM2G145740 or LOC100191239 or GRMZM2G006404 or LOC100280693 or GRMZM2G006404 or LOC100194392 or GRMZM2G006404 or AC205122.4_FG004 or GRMZM2G006404 or LOC103625865 or GRMZM2G006404 or LOC103632002 or GRMZM2G006404 or LOC103627200 or GRMZM2G006404 or LOC100273713 or GRMZM2G006404 or LOC100283091 or GRMZM2G006404 or LOC103650755 or GRMZM2G006404 or LOC100191291 or GRMZM2G006404 or LOC103650947 or GRMZM2G006404 or LOC100193966 or GRMZM2G006404 or LOC100217272 or GRMZM2G006404 or LOC100280516 or GRMZM2G006404 or LOC100191239 or LOC100280693 or LOC100194392 or LOC100280693 or AC205122.4_FG004 or LOC100280693 or LOC103625865 or LOC100280693 or LOC103632002 or LOC100280693 or LOC103627200 or LOC100280693 or LOC100273713 or LOC100280693 or LOC100283091 or LOC100280693 or LOC103650755 or LOC100280693 or LOC100191291 or LOC100280693 or LOC103650947 or LOC100280693 or LOC100193966 or LOC100280693 or LOC100217272 or LOC100280693 or LOC100280516 or LOC100280693 or LOC100191239 or LOC100194392 or AC205122.4_FG004 or LOC100194392 or LOC103625865 or LOC100194392 or LOC103632002 or LOC100194392 or LOC103627200 or LOC100194392 or LOC100273713 or LOC100194392 or LOC100283091 or LOC100194392 or LOC103650755 or LOC100194392 or LOC100191291 or LOC100194392 or LOC103650947 or LOC100194392 or LOC100193966 or LOC100194392 or LOC100217272 or LOC100194392 or LOC100280516 or LOC100194392 or LOC100191239 or AC205122.4_FG004 or LOC103625865 or AC205122.4_FG004 or LOC103632002 or AC205122.4_FG004 or LOC103627200 or AC205122.4_FG004 or LOC100273713 or AC205122.4_FG004 or LOC100283091 or AC205122.4_FG004 or LOC103650755 or AC205122.4_FG004 or LOC100191291 or AC205122.4_FG004 or LOC103650947 or AC205122.4_FG004 or LOC100193966 or AC205122.4_FG004 or LOC100217272 or AC205122.4_FG004 or LOC100280516 or AC205122.4_FG004 or LOC100191239 or LOC103625865 or LOC103632002 or LOC103625865 or LOC103627200 or LOC103625865 or LOC100273713 or LOC103625865 or LOC100283091 or LOC103625865 or LOC103650755 or LOC103625865 or LOC100191291 or LOC103625865 or LOC103650947 or LOC103625865 or LOC100193966 or LOC103625865 or LOC100217272 or LOC103625865 or LOC100280516 or LOC103625865 or LOC100191239 or LOC103632002 or LOC103627200 or LOC103632002 or LOC100273713 or LOC103632002 or LOC100283091 or LOC103632002 or LOC103650755 or LOC103632002 or LOC100191291 or LOC103632002 or LOC103650947 or LOC103632002 or LOC100193966 or LOC103632002 or LOC100217272 or LOC103632002 or LOC100280516 or LOC103632002 or LOC100191239 or LOC103627200 or LOC100273713 or LOC103627200 or LOC100283091 or LOC103627200 or LOC103650755 or LOC103627200 or LOC100191291 or LOC103627200 or LOC103650947 or LOC103627200 or LOC100193966 or LOC103627200 or LOC100217272 or LOC103627200 or LOC100280516 or LOC103627200 or LOC100191239 or LOC100273713 or LOC100283091 or LOC100273713 or LOC103650755 or LOC100273713 or LOC100191291 or LOC100273713 or LOC103650947 or LOC100273713 or LOC100193966 or LOC100273713 or LOC100217272 or LOC100273713 or LOC100280516 or LOC100273713 or LOC100191239 or LOC100283091 or LOC103650755 or LOC100283091 or LOC100191291 or LOC100283091 or LOC103650947 or LOC100283091 or LOC100193966 or LOC100283091 or LOC100217272 or LOC100283091 or LOC100280516 or LOC100283091 or LOC100191239 or LOC103650755 or LOC100191291 or LOC103650755 or LOC103650947 or LOC103650755 or LOC100193966 or LOC103650755 or LOC100217272 or LOC103650755 or LOC100280516 or LOC103650755 or LOC100191239 or LOC100191291 or LOC103650947 or LOC100191291 or LOC100193966 or LOC100191291 or LOC100217272 or LOC100191291 or LOC100280516 or LOC100191291 or LOC100191239 or LOC103650947 or LOC100193966 or LOC103650947 or LOC100217272 or LOC103650947 or LOC100280516 or LOC103650947 or LOC100191239 or LOC100193966 or LOC100217272 or LOC100193966 or LOC100280516 or LOC100193966 or LOC100191239 or LOC100217272 or LOC100280516 or LOC100217272 or LOC100191239 or LOC100280516 or LOC100191239 | -
R03632[d]: ATP protamine O-phosphotransferase | ATP + Protamine ⇌ ADP + O-Phosphoprotamine |  Mesophyll cytosol | - | LOC100382597 or LOC103634282 or LOC100382597 or LOC100281808 or LOC100382597 or LOC542152 or LOC100382597 or LOC103646282 or LOC100382597 or LOC103645931 or LOC100382597 or LOC103635404 or LOC100382597 or LOC100286149 or LOC100382597 or GRMZM2G041314 or LOC100382597 or AC233871.1_FG003 or LOC100382597 or LOC103636213 or LOC100382597 or AC210013.4_FG014 or LOC100382597 or GRMZM2G145740 or LOC100382597 or GRMZM2G006404 or LOC100382597 or LOC100280693 or LOC100382597 or LOC100194392 or LOC100382597 or AC205122.4_FG004 or LOC100382597 or LOC103625865 or LOC100382597 or LOC103632002 or LOC100382597 or LOC103627200 or LOC100382597 or LOC100273713 or LOC100382597 or LOC100283091 or LOC100382597 or LOC103650755 or LOC100382597 or LOC100191291 or LOC100382597 or LOC103650947 or LOC100382597 or LOC100193966 or LOC100382597 or LOC100217272 or LOC100382597 or LOC100280516 or LOC100382597 or LOC100191239 or LOC103634282 or LOC100281808 or LOC103634282 or LOC542152 or LOC103634282 or LOC103646282 or LOC103634282 or LOC103645931 or LOC103634282 or LOC103635404 or LOC103634282 or LOC100286149 or LOC103634282 or GRMZM2G041314 or LOC103634282 or AC233871.1_FG003 or LOC103634282 or LOC103636213 or LOC103634282 or AC210013.4_FG014 or LOC103634282 or GRMZM2G145740 or LOC103634282 or GRMZM2G006404 or LOC103634282 or LOC100280693 or LOC103634282 or LOC100194392 or LOC103634282 or AC205122.4_FG004 or LOC103634282 or LOC103625865 or LOC103634282 or LOC103632002 or LOC103634282 or LOC103627200 or LOC103634282 or LOC100273713 or LOC103634282 or LOC100283091 or LOC103634282 or LOC103650755 or LOC103634282 or LOC100191291 or LOC103634282 or LOC103650947 or LOC103634282 or LOC100193966 or LOC103634282 or LOC100217272 or LOC103634282 or LOC100280516 or LOC103634282 or LOC100191239 or LOC100281808 or LOC542152 or LOC100281808 or LOC103646282 or LOC100281808 or LOC103645931 or LOC100281808 or LOC103635404 or LOC100281808 or LOC100286149 or LOC100281808 or GRMZM2G041314 or LOC100281808 or AC233871.1_FG003 or LOC100281808 or LOC103636213 or LOC100281808 or AC210013.4_FG014 or LOC100281808 or GRMZM2G145740 or LOC100281808 or GRMZM2G006404 or LOC100281808 or LOC100280693 or LOC100281808 or LOC100194392 or LOC100281808 or AC205122.4_FG004 or LOC100281808 or LOC103625865 or LOC100281808 or LOC103632002 or LOC100281808 or LOC103627200 or LOC100281808 or LOC100273713 or LOC100281808 or LOC100283091 or LOC100281808 or LOC103650755 or LOC100281808 or LOC100191291 or LOC100281808 or LOC103650947 or LOC100281808 or LOC100193966 or LOC100281808 or LOC100217272 or LOC100281808 or LOC100280516 or LOC100281808 or LOC100191239 or LOC542152 or LOC103646282 or LOC542152 or LOC103645931 or LOC542152 or LOC103635404 or LOC542152 or LOC100286149 or LOC542152 or GRMZM2G041314 or LOC542152 or AC233871.1_FG003 or LOC542152 or LOC103636213 or LOC542152 or AC210013.4_FG014 or LOC542152 or GRMZM2G145740 or LOC542152 or GRMZM2G006404 or LOC542152 or LOC100280693 or LOC542152 or LOC100194392 or LOC542152 or AC205122.4_FG004 or LOC542152 or LOC103625865 or LOC542152 or LOC103632002 or LOC542152 or LOC103627200 or LOC542152 or LOC100273713 or LOC542152 or LOC100283091 or LOC542152 or LOC103650755 or LOC542152 or LOC100191291 or LOC542152 or LOC103650947 or LOC542152 or LOC100193966 or LOC542152 or LOC100217272 or LOC542152 or LOC100280516 or LOC542152 or LOC100191239 or LOC103646282 or LOC103645931 or LOC103646282 or LOC103635404 or LOC103646282 or LOC100286149 or LOC103646282 or GRMZM2G041314 or LOC103646282 or AC233871.1_FG003 or LOC103646282 or LOC103636213 or LOC103646282 or AC210013.4_FG014 or LOC103646282 or GRMZM2G145740 or LOC103646282 or GRMZM2G006404 or LOC103646282 or LOC100280693 or LOC103646282 or LOC100194392 or LOC103646282 or AC205122.4_FG004 or LOC103646282 or LOC103625865 or LOC103646282 or LOC103632002 or LOC103646282 or LOC103627200 or LOC103646282 or LOC100273713 or LOC103646282 or LOC100283091 or LOC103646282 or LOC103650755 or LOC103646282 or LOC100191291 or LOC103646282 or LOC103650947 or LOC103646282 or LOC100193966 or LOC103646282 or LOC100217272 or LOC103646282 or LOC100280516 or LOC103646282 or LOC100191239 or LOC103645931 or LOC103635404 or LOC103645931 or LOC100286149 or LOC103645931 or GRMZM2G041314 or LOC103645931 or AC233871.1_FG003 or LOC103645931 or LOC103636213 or LOC103645931 or AC210013.4_FG014 or LOC103645931 or GRMZM2G145740 or LOC103645931 or GRMZM2G006404 or LOC103645931 or LOC100280693 or LOC103645931 or LOC100194392 or LOC103645931 or AC205122.4_FG004 or LOC103645931 or LOC103625865 or LOC103645931 or LOC103632002 or LOC103645931 or LOC103627200 or LOC103645931 or LOC100273713 or LOC103645931 or LOC100283091 or LOC103645931 or LOC103650755 or LOC103645931 or LOC100191291 or LOC103645931 or LOC103650947 or LOC103645931 or LOC100193966 or LOC103645931 or LOC100217272 or LOC103645931 or LOC100280516 or LOC103645931 or LOC100191239 or LOC103635404 or LOC100286149 or LOC103635404 or GRMZM2G041314 or LOC103635404 or AC233871.1_FG003 or LOC103635404 or LOC103636213 or LOC103635404 or AC210013.4_FG014 or LOC103635404 or GRMZM2G145740 or LOC103635404 or GRMZM2G006404 or LOC103635404 or LOC100280693 or LOC103635404 or LOC100194392 or LOC103635404 or AC205122.4_FG004 or LOC103635404 or LOC103625865 or LOC103635404 or LOC103632002 or LOC103635404 or LOC103627200 or LOC103635404 or LOC100273713 or LOC103635404 or LOC100283091 or LOC103635404 or LOC103650755 or LOC103635404 or LOC100191291 or LOC103635404 or LOC103650947 or LOC103635404 or LOC100193966 or LOC103635404 or LOC100217272 or LOC103635404 or LOC100280516 or LOC103635404 or LOC100191239 or LOC100286149 or GRMZM2G041314 or LOC100286149 or AC233871.1_FG003 or LOC100286149 or LOC103636213 or LOC100286149 or AC210013.4_FG014 or LOC100286149 or GRMZM2G145740 or LOC100286149 or GRMZM2G006404 or LOC100286149 or LOC100280693 or LOC100286149 or LOC100194392 or LOC100286149 or AC205122.4_FG004 or LOC100286149 or LOC103625865 or LOC100286149 or LOC103632002 or LOC100286149 or LOC103627200 or LOC100286149 or LOC100273713 or LOC100286149 or LOC100283091 or LOC100286149 or LOC103650755 or LOC100286149 or LOC100191291 or LOC100286149 or LOC103650947 or LOC100286149 or LOC100193966 or LOC100286149 or LOC100217272 or LOC100286149 or LOC100280516 or LOC100286149 or LOC100191239 or GRMZM2G041314 or AC233871.1_FG003 or GRMZM2G041314 or LOC103636213 or GRMZM2G041314 or AC210013.4_FG014 or GRMZM2G041314 or GRMZM2G145740 or GRMZM2G041314 or GRMZM2G006404 or GRMZM2G041314 or LOC100280693 or GRMZM2G041314 or LOC100194392 or GRMZM2G041314 or AC205122.4_FG004 or GRMZM2G041314 or LOC103625865 or GRMZM2G041314 or LOC103632002 or GRMZM2G041314 or LOC103627200 or GRMZM2G041314 or LOC100273713 or GRMZM2G041314 or LOC100283091 or GRMZM2G041314 or LOC103650755 or GRMZM2G041314 or LOC100191291 or GRMZM2G041314 or LOC103650947 or GRMZM2G041314 or LOC100193966 or GRMZM2G041314 or LOC100217272 or GRMZM2G041314 or LOC100280516 or GRMZM2G041314 or LOC100191239 or AC233871.1_FG003 or LOC103636213 or AC233871.1_FG003 or AC210013.4_FG014 or AC233871.1_FG003 or GRMZM2G145740 or AC233871.1_FG003 or GRMZM2G006404 or AC233871.1_FG003 or LOC100280693 or AC233871.1_FG003 or LOC100194392 or AC233871.1_FG003 or AC205122.4_FG004 or AC233871.1_FG003 or LOC103625865 or AC233871.1_FG003 or LOC103632002 or AC233871.1_FG003 or LOC103627200 or AC233871.1_FG003 or LOC100273713 or AC233871.1_FG003 or LOC100283091 or AC233871.1_FG003 or LOC103650755 or AC233871.1_FG003 or LOC100191291 or AC233871.1_FG003 or LOC103650947 or AC233871.1_FG003 or LOC100193966 or AC233871.1_FG003 or LOC100217272 or AC233871.1_FG003 or LOC100280516 or AC233871.1_FG003 or LOC100191239 or LOC103636213 or AC210013.4_FG014 or LOC103636213 or GRMZM2G145740 or LOC103636213 or GRMZM2G006404 or LOC103636213 or LOC100280693 or LOC103636213 or LOC100194392 or LOC103636213 or AC205122.4_FG004 or LOC103636213 or LOC103625865 or LOC103636213 or LOC103632002 or LOC103636213 or LOC103627200 or LOC103636213 or LOC100273713 or LOC103636213 or LOC100283091 or LOC103636213 or LOC103650755 or LOC103636213 or LOC100191291 or LOC103636213 or LOC103650947 or LOC103636213 or LOC100193966 or LOC103636213 or LOC100217272 or LOC103636213 or LOC100280516 or LOC103636213 or LOC100191239 or AC210013.4_FG014 or GRMZM2G145740 or AC210013.4_FG014 or GRMZM2G006404 or AC210013.4_FG014 or LOC100280693 or AC210013.4_FG014 or LOC100194392 or AC210013.4_FG014 or AC205122.4_FG004 or AC210013.4_FG014 or LOC103625865 or AC210013.4_FG014 or LOC103632002 or AC210013.4_FG014 or LOC103627200 or AC210013.4_FG014 or LOC100273713 or AC210013.4_FG014 or LOC100283091 or AC210013.4_FG014 or LOC103650755 or AC210013.4_FG014 or LOC100191291 or AC210013.4_FG014 or LOC103650947 or AC210013.4_FG014 or LOC100193966 or AC210013.4_FG014 or LOC100217272 or AC210013.4_FG014 or LOC100280516 or AC210013.4_FG014 or LOC100191239 or GRMZM2G145740 or GRMZM2G006404 or GRMZM2G145740 or LOC100280693 or GRMZM2G145740 or LOC100194392 or GRMZM2G145740 or AC205122.4_FG004 or GRMZM2G145740 or LOC103625865 or GRMZM2G145740 or LOC103632002 or GRMZM2G145740 or LOC103627200 or GRMZM2G145740 or LOC100273713 or GRMZM2G145740 or LOC100283091 or GRMZM2G145740 or LOC103650755 or GRMZM2G145740 or LOC100191291 or GRMZM2G145740 or LOC103650947 or GRMZM2G145740 or LOC100193966 or GRMZM2G145740 or LOC100217272 or GRMZM2G145740 or LOC100280516 or GRMZM2G145740 or LOC100191239 or GRMZM2G006404 or LOC100280693 or GRMZM2G006404 or LOC100194392 or GRMZM2G006404 or AC205122.4_FG004 or GRMZM2G006404 or LOC103625865 or GRMZM2G006404 or LOC103632002 or GRMZM2G006404 or LOC103627200 or GRMZM2G006404 or LOC100273713 or GRMZM2G006404 or LOC100283091 or GRMZM2G006404 or LOC103650755 or GRMZM2G006404 or LOC100191291 or GRMZM2G006404 or LOC103650947 or GRMZM2G006404 or LOC100193966 or GRMZM2G006404 or LOC100217272 or GRMZM2G006404 or LOC100280516 or GRMZM2G006404 or LOC100191239 or LOC100280693 or LOC100194392 or LOC100280693 or AC205122.4_FG004 or LOC100280693 or LOC103625865 or LOC100280693 or LOC103632002 or LOC100280693 or LOC103627200 or LOC100280693 or LOC100273713 or LOC100280693 or LOC100283091 or LOC100280693 or LOC103650755 or LOC100280693 or LOC100191291 or LOC100280693 or LOC103650947 or LOC100280693 or LOC100193966 or LOC100280693 or LOC100217272 or LOC100280693 or LOC100280516 or LOC100280693 or LOC100191239 or LOC100194392 or AC205122.4_FG004 or LOC100194392 or LOC103625865 or LOC100194392 or LOC103632002 or LOC100194392 or LOC103627200 or LOC100194392 or LOC100273713 or LOC100194392 or LOC100283091 or LOC100194392 or LOC103650755 or LOC100194392 or LOC100191291 or LOC100194392 or LOC103650947 or LOC100194392 or LOC100193966 or LOC100194392 or LOC100217272 or LOC100194392 or LOC100280516 or LOC100194392 or LOC100191239 or AC205122.4_FG004 or LOC103625865 or AC205122.4_FG004 or LOC103632002 or AC205122.4_FG004 or LOC103627200 or AC205122.4_FG004 or LOC100273713 or AC205122.4_FG004 or LOC100283091 or AC205122.4_FG004 or LOC103650755 or AC205122.4_FG004 or LOC100191291 or AC205122.4_FG004 or LOC103650947 or AC205122.4_FG004 or LOC100193966 or AC205122.4_FG004 or LOC100217272 or AC205122.4_FG004 or LOC100280516 or AC205122.4_FG004 or LOC100191239 or LOC103625865 or LOC103632002 or LOC103625865 or LOC103627200 or LOC103625865 or LOC100273713 or LOC103625865 or LOC100283091 or LOC103625865 or LOC103650755 or LOC103625865 or LOC100191291 or LOC103625865 or LOC103650947 or LOC103625865 or LOC100193966 or LOC103625865 or LOC100217272 or LOC103625865 or LOC100280516 or LOC103625865 or LOC100191239 or LOC103632002 or LOC103627200 or LOC103632002 or LOC100273713 or LOC103632002 or LOC100283091 or LOC103632002 or LOC103650755 or LOC103632002 or LOC100191291 or LOC103632002 or LOC103650947 or LOC103632002 or LOC100193966 or LOC103632002 or LOC100217272 or LOC103632002 or LOC100280516 or LOC103632002 or LOC100191239 or LOC103627200 or LOC100273713 or LOC103627200 or LOC100283091 or LOC103627200 or LOC103650755 or LOC103627200 or LOC100191291 or LOC103627200 or LOC103650947 or LOC103627200 or LOC100193966 or LOC103627200 or LOC100217272 or LOC103627200 or LOC100280516 or LOC103627200 or LOC100191239 or LOC100273713 or LOC100283091 or LOC100273713 or LOC103650755 or LOC100273713 or LOC100191291 or LOC100273713 or LOC103650947 or LOC100273713 or LOC100193966 or LOC100273713 or LOC100217272 or LOC100273713 or LOC100280516 or LOC100273713 or LOC100191239 or LOC100283091 or LOC103650755 or LOC100283091 or LOC100191291 or LOC100283091 or LOC103650947 or LOC100283091 or LOC100193966 or LOC100283091 or LOC100217272 or LOC100283091 or LOC100280516 or LOC100283091 or LOC100191239 or LOC103650755 or LOC100191291 or LOC103650755 or LOC103650947 or LOC103650755 or LOC100193966 or LOC103650755 or LOC100217272 or LOC103650755 or LOC100280516 or LOC103650755 or LOC100191239 or LOC100191291 or LOC103650947 or LOC100191291 or LOC100193966 or LOC100191291 or LOC100217272 or LOC100191291 or LOC100280516 or LOC100191291 or LOC100191239 or LOC103650947 or LOC100193966 or LOC103650947 or LOC100217272 or LOC103650947 or LOC100280516 or LOC103650947 or LOC100191239 or LOC100193966 or LOC100217272 or LOC100193966 or LOC100280516 or LOC100193966 or LOC100191239 or LOC100217272 or LOC100280516 or LOC100217272 or LOC100191239 or LOC100280516 or LOC100191239 | -
R03744[c]: ATP tau-protein O-phosphotransferase | ATP + Tau-Protein ⇌ ADP + O-Phospho-Tau-Protein |  Bundle sheath cytosol | - | LOC100192496 | -
R03744[d]: ATP tau-protein O-phosphotransferase | ATP + Tau-Protein ⇌ ADP + O-Phospho-Tau-Protein |  Mesophyll cytosol | - | LOC100192496 | -
R03797[c]: UDPglucose anthocyanidin 3-O-beta-D-glucosyltransferase | UDP-Glucose + Anthocyanidin ⇌ UDP + Anthocyanidin-3-O-Beta-D-Glucoside |  Bundle sheath cytosol | - | LOC100280876 or GRMZM2G371345 or LOC100280876 or BZ1 or LOC100280876 or LOC100281608 or LOC100280876 or LOC100282556 or LOC100280876 or LOC100281173 or LOC100280876 or LOC100217238 or GRMZM2G371345 or BZ1 or GRMZM2G371345 or LOC100281608 or GRMZM2G371345 or LOC100282556 or GRMZM2G371345 or LOC100281173 or GRMZM2G371345 or LOC100217238 or BZ1 or LOC100281608 or BZ1 or LOC100282556 or BZ1 or LOC100281173 or BZ1 or LOC100217238 or LOC100281608 or LOC100282556 or LOC100281608 or LOC100281173 or LOC100281608 or LOC100217238 or LOC100282556 or LOC100281173 or LOC100282556 or LOC100217238 or LOC100281173 or LOC100217238 | -
R03797[d]: UDPglucose anthocyanidin 3-O-beta-D-glucosyltransferase | UDP-Glucose + Anthocyanidin ⇌ UDP + Anthocyanidin-3-O-Beta-D-Glucoside |  Mesophyll cytosol | - | LOC100280876 or GRMZM2G371345 or LOC100280876 or BZ1 or LOC100280876 or LOC100281608 or LOC100280876 or LOC100282556 or LOC100280876 or LOC100281173 or LOC100280876 or LOC100217238 or GRMZM2G371345 or BZ1 or GRMZM2G371345 or LOC100281608 or GRMZM2G371345 or LOC100282556 or GRMZM2G371345 or LOC100281173 or GRMZM2G371345 or LOC100217238 or BZ1 or LOC100281608 or BZ1 or LOC100282556 or BZ1 or LOC100281173 or BZ1 or LOC100217238 or LOC100281608 or LOC100282556 or LOC100281608 or LOC100281173 or LOC100281608 or LOC100217238 or LOC100282556 or LOC100281173 or LOC100282556 or LOC100217238 or LOC100281173 or LOC100217238 | -
R03840[c]: ATP 5'-dephosphopolynucleotide 5'-phosphotransferase | ATP + 5'-Dephospho-DNA ⇌ ADP + 5'-Phospho-DNA |  Bundle sheath cytosol | - | LOC541878 | -
R03840[d]: ATP 5'-dephosphopolynucleotide 5'-phosphotransferase | ATP + 5'-Dephospho-DNA ⇌ ADP + 5'-Phospho-DNA |  Mesophyll cytosol | - | LOC541878 | -